pcLactis_Model (pcLactis): Translation (part 19 of 52)
Organism: Lactococcus cremoris subsp. cremoris MG1363
2300 reactions and 6 genes.

reaction | equation | compartment | EC | gene rule | PMID
R_translation_elongation_TU1G1R_1938_llmg_1603 | 6 A_charged_in_tRNA_Ala_GCA_elongated + A_charged_in_tRNA_Ala_GCC_elongated + 5 A_charged_in_tRNA_Ala_GCG_elongated + 5 A_charged_in_tRNA_Ala_GCU_elongated + 2 C_charged_in_tRNA_Cys_UGU_elongated + 3 D_charged_in_tRNA_Asp_GAC_elongated + 23 D_charged_in_tRNA_Asp_GAU_elongated + 13 E_charged_in_tRNA_Glu_GAA_elongated + 6 E_charged_in_tRNA_Glu_GAG_elongated + 2 F_charged_in_tRNA_Phe_UUC_elongated + 23 F_charged_in_tRNA_Phe_UUU_elongated + 9 G_charged_in_tRNA_Gly_GGA_elongated + 2 G_charged_in_tRNA_Gly_GGC_elongated + 3 G_charged_in_tRNA_Gly_GGU_elongated + 2 H_charged_in_tRNA_His_CAC_elongated + 8 H_charged_in_tRNA_His_CAU_elongated + 3 I_charged_in_tRNA_Ile_AUA_elongated + 3 I_charged_in_tRNA_Ile_AUC_elongated + 32 I_charged_in_tRNA_Ile_AUU_elongated + 24 K_charged_in_tRNA_Lys_AAA_elongated + 11 K_charged_in_tRNA_Lys_AAG_elongated + 2 L_charged_in_tRNA_Leu_CUA_elongated + L_charged_in_tRNA_Leu_CUG_elongated + 6 L_charged_in_tRNA_Leu_CUU_elongated + 12 L_charged_in_tRNA_Leu_UUA_elongated + 12 L_charged_in_tRNA_Leu_UUG_elongated + 5 charged_in_tRNA_Met_AUG_elongated + 2 N_charged_in_tRNA_Asn_AAC_elongated + 19 N_charged_in_tRNA_Asn_AAU_elongated + 6 P_charged_in_tRNA_Pro_CCA_elongated + 2 P_charged_in_tRNA_Pro_CCG_elongated + 3 P_charged_in_tRNA_Pro_CCU_elongated + 6 Q_charged_in_tRNA_Gln_CAA_elongated + 6 Q_charged_in_tRNA_Gln_CAG_elongated + 3 R_charged_in_tRNA_Arg_AGA_elongated + R_charged_in_tRNA_Arg_AGG_elongated + 4 R_charged_in_tRNA_Arg_CGA_elongated + 3 R_charged_in_tRNA_Arg_CGG_elongated + 5 R_charged_in_tRNA_Arg_CGU_elongated + S_charged_in_tRNA_Ser_AGC_elongated + 3 S_charged_in_tRNA_Ser_AGU_elongated + 7 S_charged_in_tRNA_Ser_UCA_elongated + S_charged_in_tRNA_Ser_UCC_elongated + 2 S_charged_in_tRNA_Ser_UCG_elongated + 6 S_charged_in_tRNA_Ser_UCU_elongated + 8 T_charged_in_tRNA_Thr_ACA_elongated + T_charged_in_tRNA_Thr_ACC_elongated + 5 T_charged_in_tRNA_Thr_ACG_elongated + 7 T_charged_in_tRNA_Thr_ACU_elongated + 5 V_charged_in_tRNA_Val_GUC_elongated + 6 V_charged_in_tRNA_Val_GUG_elongated + 11 V_charged_in_tRNA_Val_GUU_elongated + 3 W_charged_in_tRNA_Trp_UGG_elongated + Y_charged_in_tRNA_Tyr_UAC_elongated + 19 Y_charged_in_tRNA_Tyr_UAU_elongated + TU1G1R_1938_llmg_1603_initiated => 370 H2O + TU1G1R_1938_llmg_1603_elongated | cytosol | - | ribosome_70S_c | -
R_translation_termination_TU1G1R_1938_llmg_1603 | H2O + GTP C10H12N5O14P3 + TU1G1R_1938_llmg_1603_elongated => H+ + Phosphate + GDP C10H12N5O11P2 + llmg_1603_nascent | cytosol | - | RFRrf_UAA_UAG_Enzyme_c | -
R_translation_elongation_TU1G1R_1938_llmg_1604 | 2 A_charged_in_tRNA_Ala_GCA_elongated + 5 A_charged_in_tRNA_Ala_GCG_elongated + 7 A_charged_in_tRNA_Ala_GCU_elongated + 2 C_charged_in_tRNA_Cys_UGU_elongated + 8 D_charged_in_tRNA_Asp_GAC_elongated + 25 D_charged_in_tRNA_Asp_GAU_elongated + 13 E_charged_in_tRNA_Glu_GAA_elongated + 8 E_charged_in_tRNA_Glu_GAG_elongated + F_charged_in_tRNA_Phe_UUC_elongated + 27 F_charged_in_tRNA_Phe_UUU_elongated + 4 G_charged_in_tRNA_Gly_GGA_elongated + 2 G_charged_in_tRNA_Gly_GGC_elongated + 2 G_charged_in_tRNA_Gly_GGG_elongated + 5 G_charged_in_tRNA_Gly_GGU_elongated + 3 H_charged_in_tRNA_His_CAU_elongated + 4 I_charged_in_tRNA_Ile_AUA_elongated + 3 I_charged_in_tRNA_Ile_AUC_elongated + 14 I_charged_in_tRNA_Ile_AUU_elongated + 23 K_charged_in_tRNA_Lys_AAA_elongated + 11 K_charged_in_tRNA_Lys_AAG_elongated + L_charged_in_tRNA_Leu_CUA_elongated + L_charged_in_tRNA_Leu_CUC_elongated + 4 L_charged_in_tRNA_Leu_CUG_elongated + 7 L_charged_in_tRNA_Leu_CUU_elongated + 22 L_charged_in_tRNA_Leu_UUA_elongated + 13 L_charged_in_tRNA_Leu_UUG_elongated + 7 charged_in_tRNA_Met_AUG_elongated + 3 N_charged_in_tRNA_Asn_AAC_elongated + 17 N_charged_in_tRNA_Asn_AAU_elongated + 7 P_charged_in_tRNA_Pro_CCA_elongated + P_charged_in_tRNA_Pro_CCG_elongated + 5 P_charged_in_tRNA_Pro_CCU_elongated + 8 Q_charged_in_tRNA_Gln_CAA_elongated + 5 Q_charged_in_tRNA_Gln_CAG_elongated + 4 R_charged_in_tRNA_Arg_AGA_elongated + 4 R_charged_in_tRNA_Arg_AGG_elongated + 4 R_charged_in_tRNA_Arg_CGA_elongated + 2 R_charged_in_tRNA_Arg_CGG_elongated + 6 R_charged_in_tRNA_Arg_CGU_elongated + 2 S_charged_in_tRNA_Ser_AGC_elongated + 9 S_charged_in_tRNA_Ser_AGU_elongated + 5 S_charged_in_tRNA_Ser_UCA_elongated + S_charged_in_tRNA_Ser_UCG_elongated + 9 S_charged_in_tRNA_Ser_UCU_elongated + 2 T_charged_in_tRNA_Thr_ACA_elongated + 2 T_charged_in_tRNA_Thr_ACC_elongated + 2 T_charged_in_tRNA_Thr_ACG_elongated + 9 T_charged_in_tRNA_Thr_ACU_elongated + 4 V_charged_in_tRNA_Val_GUA_elongated + 5 V_charged_in_tRNA_Val_GUC_elongated + 3 V_charged_in_tRNA_Val_GUG_elongated + 12 V_charged_in_tRNA_Val_GUU_elongated + 7 W_charged_in_tRNA_Trp_UGG_elongated + 5 Y_charged_in_tRNA_Tyr_UAC_elongated + 27 Y_charged_in_tRNA_Tyr_UAU_elongated + TU1G1R_1938_llmg_1604_initiated => 394 H2O + TU1G1R_1938_llmg_1604_elongated | cytosol | - | ribosome_70S_c | -
R_translation_termination_TU1G1R_1938_llmg_1604 | H2O + GTP C10H12N5O14P3 + TU1G1R_1938_llmg_1604_elongated => H+ + Phosphate + GDP C10H12N5O11P2 + llmg_1604_nascent | cytosol | - | RFRrf_UAA_UAG_Enzyme_c | -
R_translation_elongation_TU1G1R_1946_llmg_1616 | 12 A_charged_in_tRNA_Ala_GCA_elongated + 4 A_charged_in_tRNA_Ala_GCC_elongated + 4 A_charged_in_tRNA_Ala_GCG_elongated + 14 A_charged_in_tRNA_Ala_GCU_elongated + C_charged_in_tRNA_Cys_UGU_elongated + 7 D_charged_in_tRNA_Asp_GAC_elongated + 20 D_charged_in_tRNA_Asp_GAU_elongated + 15 E_charged_in_tRNA_Glu_GAA_elongated + 9 E_charged_in_tRNA_Glu_GAG_elongated + 3 F_charged_in_tRNA_Phe_UUC_elongated + 11 F_charged_in_tRNA_Phe_UUU_elongated + 3 G_charged_in_tRNA_Gly_GGA_elongated + 4 G_charged_in_tRNA_Gly_GGC_elongated + 5 G_charged_in_tRNA_Gly_GGG_elongated + 7 G_charged_in_tRNA_Gly_GGU_elongated + 2 H_charged_in_tRNA_His_CAC_elongated + 5 H_charged_in_tRNA_His_CAU_elongated + 2 I_charged_in_tRNA_Ile_AUA_elongated + 8 I_charged_in_tRNA_Ile_AUC_elongated + 25 I_charged_in_tRNA_Ile_AUU_elongated + 27 K_charged_in_tRNA_Lys_AAA_elongated + 5 K_charged_in_tRNA_Lys_AAG_elongated + 3 L_charged_in_tRNA_Leu_CUA_elongated + 6 L_charged_in_tRNA_Leu_CUC_elongated + L_charged_in_tRNA_Leu_CUG_elongated + 8 L_charged_in_tRNA_Leu_CUU_elongated + 6 L_charged_in_tRNA_Leu_UUA_elongated + 9 L_charged_in_tRNA_Leu_UUG_elongated + 9 charged_in_tRNA_Met_AUG_elongated + 5 N_charged_in_tRNA_Asn_AAC_elongated + 16 N_charged_in_tRNA_Asn_AAU_elongated + 7 P_charged_in_tRNA_Pro_CCA_elongated + P_charged_in_tRNA_Pro_CCG_elongated + 5 P_charged_in_tRNA_Pro_CCU_elongated + 8 Q_charged_in_tRNA_Gln_CAA_elongated + 7 Q_charged_in_tRNA_Gln_CAG_elongated + 6 R_charged_in_tRNA_Arg_AGA_elongated + 2 R_charged_in_tRNA_Arg_AGG_elongated + R_charged_in_tRNA_Arg_CGC_elongated + 3 R_charged_in_tRNA_Arg_CGG_elongated + 2 R_charged_in_tRNA_Arg_CGU_elongated + 4 S_charged_in_tRNA_Ser_AGC_elongated + 9 S_charged_in_tRNA_Ser_AGU_elongated + 8 S_charged_in_tRNA_Ser_UCA_elongated + 2 S_charged_in_tRNA_Ser_UCG_elongated + 2 S_charged_in_tRNA_Ser_UCU_elongated + 9 T_charged_in_tRNA_Thr_ACA_elongated + 4 T_charged_in_tRNA_Thr_ACC_elongated + 5 T_charged_in_tRNA_Thr_ACG_elongated + 4 T_charged_in_tRNA_Thr_ACU_elongated + 4 V_charged_in_tRNA_Val_GUA_elongated + 5 V_charged_in_tRNA_Val_GUC_elongated + 7 V_charged_in_tRNA_Val_GUG_elongated + 11 V_charged_in_tRNA_Val_GUU_elongated + 3 Y_charged_in_tRNA_Tyr_UAC_elongated + 13 Y_charged_in_tRNA_Tyr_UAU_elongated + TU1G1R_1946_llmg_1616_initiated => 388 H2O + TU1G1R_1946_llmg_1616_elongated | cytosol | - | ribosome_70S_c | -
R_translation_termination_TU1G1R_1946_llmg_1616 | H2O + GTP C10H12N5O14P3 + TU1G1R_1946_llmg_1616_elongated => H+ + Phosphate + GDP C10H12N5O11P2 + llmg_1616_nascent | cytosol | - | RFRrf_UAA_UAG_Enzyme_c | -
R_translation_elongation_TU1G1R_1948_llmg_1623 | 7 A_charged_in_tRNA_Ala_GCA_elongated + 8 A_charged_in_tRNA_Ala_GCC_elongated + 2 A_charged_in_tRNA_Ala_GCG_elongated + 7 A_charged_in_tRNA_Ala_GCU_elongated + C_charged_in_tRNA_Cys_UGU_elongated + 6 D_charged_in_tRNA_Asp_GAC_elongated + 14 D_charged_in_tRNA_Asp_GAU_elongated + 32 E_charged_in_tRNA_Glu_GAA_elongated + 10 E_charged_in_tRNA_Glu_GAG_elongated + 5 F_charged_in_tRNA_Phe_UUC_elongated + 15 F_charged_in_tRNA_Phe_UUU_elongated + 12 G_charged_in_tRNA_Gly_GGA_elongated + 3 G_charged_in_tRNA_Gly_GGC_elongated + 5 G_charged_in_tRNA_Gly_GGG_elongated + 12 G_charged_in_tRNA_Gly_GGU_elongated + 6 H_charged_in_tRNA_His_CAU_elongated + 7 I_charged_in_tRNA_Ile_AUA_elongated + 4 I_charged_in_tRNA_Ile_AUC_elongated + 22 I_charged_in_tRNA_Ile_AUU_elongated + 32 K_charged_in_tRNA_Lys_AAA_elongated + 8 K_charged_in_tRNA_Lys_AAG_elongated + 2 L_charged_in_tRNA_Leu_CUA_elongated + 9 L_charged_in_tRNA_Leu_CUC_elongated + 6 L_charged_in_tRNA_Leu_CUG_elongated + 13 L_charged_in_tRNA_Leu_CUU_elongated + 13 L_charged_in_tRNA_Leu_UUA_elongated + 3 L_charged_in_tRNA_Leu_UUG_elongated + 10 charged_in_tRNA_Met_AUG_elongated + 4 N_charged_in_tRNA_Asn_AAC_elongated + 26 N_charged_in_tRNA_Asn_AAU_elongated + 5 P_charged_in_tRNA_Pro_CCA_elongated + 2 P_charged_in_tRNA_Pro_CCC_elongated + 2 P_charged_in_tRNA_Pro_CCG_elongated + 3 P_charged_in_tRNA_Pro_CCU_elongated + 14 Q_charged_in_tRNA_Gln_CAA_elongated + 6 Q_charged_in_tRNA_Gln_CAG_elongated + 7 R_charged_in_tRNA_Arg_AGA_elongated + 2 R_charged_in_tRNA_Arg_AGG_elongated + R_charged_in_tRNA_Arg_CGA_elongated + 2 R_charged_in_tRNA_Arg_CGC_elongated + R_charged_in_tRNA_Arg_CGG_elongated + R_charged_in_tRNA_Arg_CGU_elongated + 4 S_charged_in_tRNA_Ser_AGC_elongated + 11 S_charged_in_tRNA_Ser_AGU_elongated + 11 S_charged_in_tRNA_Ser_UCA_elongated + 6 S_charged_in_tRNA_Ser_UCC_elongated + 3 S_charged_in_tRNA_Ser_UCG_elongated + 9 S_charged_in_tRNA_Ser_UCU_elongated + 20 T_charged_in_tRNA_Thr_ACA_elongated + 5 T_charged_in_tRNA_Thr_ACC_elongated + 8 T_charged_in_tRNA_Thr_ACG_elongated + 9 T_charged_in_tRNA_Thr_ACU_elongated + 9 V_charged_in_tRNA_Val_GUA_elongated + 3 V_charged_in_tRNA_Val_GUC_elongated + V_charged_in_tRNA_Val_GUG_elongated + 12 V_charged_in_tRNA_Val_GUU_elongated + 4 W_charged_in_tRNA_Trp_UGG_elongated + Y_charged_in_tRNA_Tyr_UAC_elongated + 9 Y_charged_in_tRNA_Tyr_UAU_elongated + TU1G1R_1948_llmg_1623_initiated => 475 H2O + TU1G1R_1948_llmg_1623_elongated | cytosol | - | ribosome_70S_c | -
R_translation_termination_TU1G1R_1948_llmg_1623 | H2O + GTP C10H12N5O14P3 + TU1G1R_1948_llmg_1623_elongated => H+ + Phosphate + GDP C10H12N5O11P2 + llmg_1623_nascent | cytosol | - | RFRrf_UAA_UAG_Enzyme_c | -
R_translation_elongation_TU1G1R_1956_llmg_1629 | 5 A_charged_in_tRNA_Ala_GCA_elongated + 3 A_charged_in_tRNA_Ala_GCC_elongated + 2 A_charged_in_tRNA_Ala_GCG_elongated + 3 A_charged_in_tRNA_Ala_GCU_elongated + 2 C_charged_in_tRNA_Cys_UGU_elongated + 3 D_charged_in_tRNA_Asp_GAC_elongated + 10 D_charged_in_tRNA_Asp_GAU_elongated + 16 E_charged_in_tRNA_Glu_GAA_elongated + 6 E_charged_in_tRNA_Glu_GAG_elongated + 12 F_charged_in_tRNA_Phe_UUU_elongated + 8 G_charged_in_tRNA_Gly_GGA_elongated + G_charged_in_tRNA_Gly_GGC_elongated + 5 G_charged_in_tRNA_Gly_GGU_elongated + H_charged_in_tRNA_His_CAC_elongated + 7 H_charged_in_tRNA_His_CAU_elongated + 4 I_charged_in_tRNA_Ile_AUA_elongated + 2 I_charged_in_tRNA_Ile_AUC_elongated + 10 I_charged_in_tRNA_Ile_AUU_elongated + 17 K_charged_in_tRNA_Lys_AAA_elongated + 5 K_charged_in_tRNA_Lys_AAG_elongated + 4 L_charged_in_tRNA_Leu_CUA_elongated + 2 L_charged_in_tRNA_Leu_CUC_elongated + L_charged_in_tRNA_Leu_CUG_elongated + 5 L_charged_in_tRNA_Leu_CUU_elongated + 7 L_charged_in_tRNA_Leu_UUA_elongated + 2 L_charged_in_tRNA_Leu_UUG_elongated + 9 charged_in_tRNA_Met_AUG_elongated + 3 N_charged_in_tRNA_Asn_AAC_elongated + 12 N_charged_in_tRNA_Asn_AAU_elongated + 4 P_charged_in_tRNA_Pro_CCA_elongated + P_charged_in_tRNA_Pro_CCC_elongated + P_charged_in_tRNA_Pro_CCG_elongated + 2 P_charged_in_tRNA_Pro_CCU_elongated + 4 Q_charged_in_tRNA_Gln_CAA_elongated + 2 Q_charged_in_tRNA_Gln_CAG_elongated + 2 R_charged_in_tRNA_Arg_AGA_elongated + 3 R_charged_in_tRNA_Arg_AGG_elongated + 2 R_charged_in_tRNA_Arg_CGA_elongated + R_charged_in_tRNA_Arg_CGC_elongated + 2 R_charged_in_tRNA_Arg_CGU_elongated + 2 S_charged_in_tRNA_Ser_AGU_elongated + 4 S_charged_in_tRNA_Ser_UCA_elongated + 2 S_charged_in_tRNA_Ser_UCG_elongated + 9 S_charged_in_tRNA_Ser_UCU_elongated + 2 T_charged_in_tRNA_Thr_ACA_elongated + T_charged_in_tRNA_Thr_ACC_elongated + 4 T_charged_in_tRNA_Thr_ACU_elongated + 2 V_charged_in_tRNA_Val_GUA_elongated + 2 V_charged_in_tRNA_Val_GUC_elongated + 5 V_charged_in_tRNA_Val_GUG_elongated + 4 V_charged_in_tRNA_Val_GUU_elongated + 3 W_charged_in_tRNA_Trp_UGG_elongated + 13 Y_charged_in_tRNA_Tyr_UAU_elongated + TU1G1R_1956_llmg_1629_initiated => 244 H2O + TU1G1R_1956_llmg_1629_elongated | cytosol | - | ribosome_70S_c | -
R_translation_termination_TU1G1R_1956_llmg_1629 | H2O + GTP C10H12N5O14P3 + TU1G1R_1956_llmg_1629_elongated => H+ + Phosphate + GDP C10H12N5O11P2 + llmg_1629_nascent | cytosol | - | RFRrf_UAA_UAG_Enzyme_c | -
R_translation_elongation_TU1G1R_1974_llmg_1642 | 10 A_charged_in_tRNA_Ala_GCA_elongated + A_charged_in_tRNA_Ala_GCC_elongated + A_charged_in_tRNA_Ala_GCG_elongated + 15 A_charged_in_tRNA_Ala_GCU_elongated + 5 C_charged_in_tRNA_Cys_UGU_elongated + 4 D_charged_in_tRNA_Asp_GAC_elongated + 19 D_charged_in_tRNA_Asp_GAU_elongated + 24 E_charged_in_tRNA_Glu_GAA_elongated + E_charged_in_tRNA_Glu_GAG_elongated + F_charged_in_tRNA_Phe_UUC_elongated + 10 F_charged_in_tRNA_Phe_UUU_elongated + 14 G_charged_in_tRNA_Gly_GGA_elongated + 4 G_charged_in_tRNA_Gly_GGC_elongated + 4 G_charged_in_tRNA_Gly_GGG_elongated + 18 G_charged_in_tRNA_Gly_GGU_elongated + 2 H_charged_in_tRNA_His_CAC_elongated + 10 H_charged_in_tRNA_His_CAU_elongated + I_charged_in_tRNA_Ile_AUA_elongated + 4 I_charged_in_tRNA_Ile_AUC_elongated + 25 I_charged_in_tRNA_Ile_AUU_elongated + 17 K_charged_in_tRNA_Lys_AAA_elongated + 3 K_charged_in_tRNA_Lys_AAG_elongated + 3 L_charged_in_tRNA_Leu_CUA_elongated + 3 L_charged_in_tRNA_Leu_CUC_elongated + 2 L_charged_in_tRNA_Leu_CUG_elongated + 3 L_charged_in_tRNA_Leu_CUU_elongated + 9 L_charged_in_tRNA_Leu_UUA_elongated + 7 L_charged_in_tRNA_Leu_UUG_elongated + 3 charged_in_tRNA_Met_AUG_elongated + 2 N_charged_in_tRNA_Asn_AAC_elongated + 12 N_charged_in_tRNA_Asn_AAU_elongated + 13 P_charged_in_tRNA_Pro_CCA_elongated + P_charged_in_tRNA_Pro_CCC_elongated + 5 P_charged_in_tRNA_Pro_CCU_elongated + 7 Q_charged_in_tRNA_Gln_CAA_elongated + 2 Q_charged_in_tRNA_Gln_CAG_elongated + 2 R_charged_in_tRNA_Arg_AGG_elongated + 3 R_charged_in_tRNA_Arg_CGC_elongated + 5 R_charged_in_tRNA_Arg_CGU_elongated + 7 S_charged_in_tRNA_Ser_AGU_elongated + 5 S_charged_in_tRNA_Ser_UCA_elongated + 4 S_charged_in_tRNA_Ser_UCU_elongated + 8 T_charged_in_tRNA_Thr_ACA_elongated + T_charged_in_tRNA_Thr_ACC_elongated + T_charged_in_tRNA_Thr_ACG_elongated + 9 T_charged_in_tRNA_Thr_ACU_elongated + 10 V_charged_in_tRNA_Val_GUA_elongated + 2 V_charged_in_tRNA_Val_GUC_elongated + 2 V_charged_in_tRNA_Val_GUG_elongated + 22 V_charged_in_tRNA_Val_GUU_elongated + 3 W_charged_in_tRNA_Trp_UGG_elongated + Y_charged_in_tRNA_Tyr_UAC_elongated + 5 Y_charged_in_tRNA_Tyr_UAU_elongated + TU1G1R_1974_llmg_1642_initiated => 355 H2O + TU1G1R_1974_llmg_1642_elongated | cytosol | - | ribosome_70S_c | -
R_translation_termination_TU1G1R_1974_llmg_1642 | H2O + GTP C10H12N5O14P3 + TU1G1R_1974_llmg_1642_elongated => H+ + Phosphate + GDP C10H12N5O11P2 + llmg_1642_nascent | cytosol | - | RFRrf_UAA_UAG_Enzyme_c | -
R_translation_elongation_TU1G1R_2024_llmg_1678 | 3 A_charged_in_tRNA_Ala_GCA_elongated + 4 A_charged_in_tRNA_Ala_GCC_elongated + 6 A_charged_in_tRNA_Ala_GCG_elongated + 16 A_charged_in_tRNA_Ala_GCU_elongated + C_charged_in_tRNA_Cys_UGU_elongated + 2 D_charged_in_tRNA_Asp_GAC_elongated + 6 D_charged_in_tRNA_Asp_GAU_elongated + 7 E_charged_in_tRNA_Glu_GAA_elongated + 16 F_charged_in_tRNA_Phe_UUC_elongated + 13 F_charged_in_tRNA_Phe_UUU_elongated + 10 G_charged_in_tRNA_Gly_GGA_elongated + G_charged_in_tRNA_Gly_GGC_elongated + 3 G_charged_in_tRNA_Gly_GGG_elongated + 16 G_charged_in_tRNA_Gly_GGU_elongated + 2 H_charged_in_tRNA_His_CAC_elongated + 9 H_charged_in_tRNA_His_CAU_elongated + 2 I_charged_in_tRNA_Ile_AUA_elongated + 4 I_charged_in_tRNA_Ile_AUC_elongated + 36 I_charged_in_tRNA_Ile_AUU_elongated + 15 K_charged_in_tRNA_Lys_AAA_elongated + 3 K_charged_in_tRNA_Lys_AAG_elongated + 2 L_charged_in_tRNA_Leu_CUA_elongated + 2 L_charged_in_tRNA_Leu_CUC_elongated + 4 L_charged_in_tRNA_Leu_CUG_elongated + 9 L_charged_in_tRNA_Leu_CUU_elongated + 9 L_charged_in_tRNA_Leu_UUA_elongated + 10 L_charged_in_tRNA_Leu_UUG_elongated + 8 charged_in_tRNA_Met_AUG_elongated + 6 N_charged_in_tRNA_Asn_AAU_elongated + 2 P_charged_in_tRNA_Pro_CCA_elongated + P_charged_in_tRNA_Pro_CCC_elongated + P_charged_in_tRNA_Pro_CCG_elongated + 2 P_charged_in_tRNA_Pro_CCU_elongated + 7 Q_charged_in_tRNA_Gln_CAA_elongated + 2 Q_charged_in_tRNA_Gln_CAG_elongated + R_charged_in_tRNA_Arg_AGA_elongated + R_charged_in_tRNA_Arg_CGC_elongated + R_charged_in_tRNA_Arg_CGU_elongated + S_charged_in_tRNA_Ser_AGC_elongated + 4 S_charged_in_tRNA_Ser_AGU_elongated + 11 S_charged_in_tRNA_Ser_UCA_elongated + S_charged_in_tRNA_Ser_UCG_elongated + 2 S_charged_in_tRNA_Ser_UCU_elongated + 8 T_charged_in_tRNA_Thr_ACA_elongated + 2 T_charged_in_tRNA_Thr_ACC_elongated + T_charged_in_tRNA_Thr_ACG_elongated + 4 T_charged_in_tRNA_Thr_ACU_elongated + 4 V_charged_in_tRNA_Val_GUA_elongated + 7 V_charged_in_tRNA_Val_GUC_elongated + 7 V_charged_in_tRNA_Val_GUG_elongated + 16 V_charged_in_tRNA_Val_GUU_elongated + 9 W_charged_in_tRNA_Trp_UGG_elongated + 3 Y_charged_in_tRNA_Tyr_UAC_elongated + 5 Y_charged_in_tRNA_Tyr_UAU_elongated + TU1G1R_2024_llmg_1678_initiated => 328 H2O + TU1G1R_2024_llmg_1678_elongated | cytosol | - | ribosome_70S_c | -
R_translation_termination_TU1G1R_2024_llmg_1678 | H2O + GTP C10H12N5O14P3 + TU1G1R_2024_llmg_1678_elongated => H+ + Phosphate + GDP C10H12N5O11P2 + llmg_1678_nascent | cytosol | - | RFRrf_UAA_UAG_Enzyme_c | -
R_translation_elongation_TU1G1R_2050_llmg_1700 | 5 A_charged_in_tRNA_Ala_GCA_elongated + 4 A_charged_in_tRNA_Ala_GCC_elongated + 11 A_charged_in_tRNA_Ala_GCU_elongated + C_charged_in_tRNA_Cys_UGU_elongated + 4 D_charged_in_tRNA_Asp_GAC_elongated + 14 D_charged_in_tRNA_Asp_GAU_elongated + 16 E_charged_in_tRNA_Glu_GAA_elongated + 7 E_charged_in_tRNA_Glu_GAG_elongated + 4 F_charged_in_tRNA_Phe_UUC_elongated + 8 F_charged_in_tRNA_Phe_UUU_elongated + 6 G_charged_in_tRNA_Gly_GGA_elongated + 3 G_charged_in_tRNA_Gly_GGC_elongated + 2 G_charged_in_tRNA_Gly_GGG_elongated + 3 G_charged_in_tRNA_Gly_GGU_elongated + 2 H_charged_in_tRNA_His_CAC_elongated + 4 H_charged_in_tRNA_His_CAU_elongated + 3 I_charged_in_tRNA_Ile_AUA_elongated + 5 I_charged_in_tRNA_Ile_AUC_elongated + 19 I_charged_in_tRNA_Ile_AUU_elongated + 19 K_charged_in_tRNA_Lys_AAA_elongated + 3 K_charged_in_tRNA_Lys_AAG_elongated + 4 L_charged_in_tRNA_Leu_CUA_elongated + L_charged_in_tRNA_Leu_CUC_elongated + 4 L_charged_in_tRNA_Leu_CUG_elongated + 2 L_charged_in_tRNA_Leu_CUU_elongated + 16 L_charged_in_tRNA_Leu_UUA_elongated + 7 L_charged_in_tRNA_Leu_UUG_elongated + 5 charged_in_tRNA_Met_AUG_elongated + 3 N_charged_in_tRNA_Asn_AAC_elongated + 15 N_charged_in_tRNA_Asn_AAU_elongated + 3 P_charged_in_tRNA_Pro_CCA_elongated + 2 P_charged_in_tRNA_Pro_CCC_elongated + 2 P_charged_in_tRNA_Pro_CCG_elongated + 3 P_charged_in_tRNA_Pro_CCU_elongated + 12 Q_charged_in_tRNA_Gln_CAA_elongated + 4 Q_charged_in_tRNA_Gln_CAG_elongated + 2 R_charged_in_tRNA_Arg_AGA_elongated + 3 R_charged_in_tRNA_Arg_AGG_elongated + R_charged_in_tRNA_Arg_CGC_elongated + R_charged_in_tRNA_Arg_CGG_elongated + 4 R_charged_in_tRNA_Arg_CGU_elongated + S_charged_in_tRNA_Ser_AGC_elongated + 6 S_charged_in_tRNA_Ser_AGU_elongated + 7 S_charged_in_tRNA_Ser_UCA_elongated + S_charged_in_tRNA_Ser_UCC_elongated + 4 S_charged_in_tRNA_Ser_UCU_elongated + 6 T_charged_in_tRNA_Thr_ACA_elongated + 4 T_charged_in_tRNA_Thr_ACC_elongated + 4 T_charged_in_tRNA_Thr_ACG_elongated + 5 T_charged_in_tRNA_Thr_ACU_elongated + 3 V_charged_in_tRNA_Val_GUA_elongated + 4 V_charged_in_tRNA_Val_GUC_elongated + 4 V_charged_in_tRNA_Val_GUG_elongated + 10 V_charged_in_tRNA_Val_GUU_elongated + W_charged_in_tRNA_Trp_UGG_elongated + Y_charged_in_tRNA_Tyr_UAC_elongated + 6 Y_charged_in_tRNA_Tyr_UAU_elongated + TU1G1R_2050_llmg_1700_initiated => 304 H2O + TU1G1R_2050_llmg_1700_elongated | cytosol | - | ribosome_70S_c | -
R_translation_termination_TU1G1R_2050_llmg_1700 | H2O + GTP C10H12N5O14P3 + TU1G1R_2050_llmg_1700_elongated => H+ + Phosphate + GDP C10H12N5O11P2 + llmg_1700_nascent | cytosol | - | RFRrf_UGA_Enzyme_c | -
R_translation_elongation_TU1G1R_2052_llmg_1702 | 8 A_charged_in_tRNA_Ala_GCA_elongated + 4 A_charged_in_tRNA_Ala_GCC_elongated + 2 A_charged_in_tRNA_Ala_GCG_elongated + 17 A_charged_in_tRNA_Ala_GCU_elongated + 2 C_charged_in_tRNA_Cys_UGU_elongated + 7 D_charged_in_tRNA_Asp_GAC_elongated + 18 D_charged_in_tRNA_Asp_GAU_elongated + 24 E_charged_in_tRNA_Glu_GAA_elongated + 5 E_charged_in_tRNA_Glu_GAG_elongated + F_charged_in_tRNA_Phe_UUC_elongated + 15 F_charged_in_tRNA_Phe_UUU_elongated + 16 G_charged_in_tRNA_Gly_GGA_elongated + 3 G_charged_in_tRNA_Gly_GGC_elongated + 7 G_charged_in_tRNA_Gly_GGG_elongated + 12 G_charged_in_tRNA_Gly_GGU_elongated + H_charged_in_tRNA_His_CAC_elongated + 6 H_charged_in_tRNA_His_CAU_elongated + 2 I_charged_in_tRNA_Ile_AUA_elongated + 4 I_charged_in_tRNA_Ile_AUC_elongated + 34 I_charged_in_tRNA_Ile_AUU_elongated + 30 K_charged_in_tRNA_Lys_AAA_elongated + 6 K_charged_in_tRNA_Lys_AAG_elongated + 4 L_charged_in_tRNA_Leu_CUA_elongated + 2 L_charged_in_tRNA_Leu_CUC_elongated + L_charged_in_tRNA_Leu_CUG_elongated + 5 L_charged_in_tRNA_Leu_CUU_elongated + 18 L_charged_in_tRNA_Leu_UUA_elongated + 8 L_charged_in_tRNA_Leu_UUG_elongated + 9 charged_in_tRNA_Met_AUG_elongated + N_charged_in_tRNA_Asn_AAC_elongated + 23 N_charged_in_tRNA_Asn_AAU_elongated + 9 P_charged_in_tRNA_Pro_CCA_elongated + P_charged_in_tRNA_Pro_CCC_elongated + P_charged_in_tRNA_Pro_CCG_elongated + 6 P_charged_in_tRNA_Pro_CCU_elongated + 10 Q_charged_in_tRNA_Gln_CAA_elongated + 5 Q_charged_in_tRNA_Gln_CAG_elongated + R_charged_in_tRNA_Arg_AGA_elongated + R_charged_in_tRNA_Arg_CGA_elongated + 2 R_charged_in_tRNA_Arg_CGC_elongated + 6 R_charged_in_tRNA_Arg_CGU_elongated + 4 S_charged_in_tRNA_Ser_AGC_elongated + 13 S_charged_in_tRNA_Ser_AGU_elongated + 4 S_charged_in_tRNA_Ser_UCA_elongated + 2 S_charged_in_tRNA_Ser_UCG_elongated + 5 S_charged_in_tRNA_Ser_UCU_elongated + 9 T_charged_in_tRNA_Thr_ACA_elongated + T_charged_in_tRNA_Thr_ACC_elongated + 5 T_charged_in_tRNA_Thr_ACG_elongated + 11 T_charged_in_tRNA_Thr_ACU_elongated + 7 V_charged_in_tRNA_Val_GUA_elongated + 2 V_charged_in_tRNA_Val_GUC_elongated + 4 V_charged_in_tRNA_Val_GUG_elongated + 10 V_charged_in_tRNA_Val_GUU_elongated + 3 W_charged_in_tRNA_Trp_UGG_elongated + 3 Y_charged_in_tRNA_Tyr_UAC_elongated + 14 Y_charged_in_tRNA_Tyr_UAU_elongated + TU1G1R_2052_llmg_1702_initiated => 434 H2O + TU1G1R_2052_llmg_1702_elongated | cytosol | - | ribosome_70S_c | -
R_translation_termination_TU1G1R_2052_llmg_1702 | H2O + GTP C10H12N5O14P3 + TU1G1R_2052_llmg_1702_elongated => H+ + Phosphate + GDP C10H12N5O11P2 + llmg_1702_nascent | cytosol | - | RFRrf_UGA_Enzyme_c | -
R_translation_elongation_TU1G1R_2064_llmg_1709 | 2 A_charged_in_tRNA_Ala_GCA_elongated + 3 A_charged_in_tRNA_Ala_GCU_elongated + 2 C_charged_in_tRNA_Cys_UGU_elongated + 4 D_charged_in_tRNA_Asp_GAU_elongated + 5 E_charged_in_tRNA_Glu_GAA_elongated + 4 E_charged_in_tRNA_Glu_GAG_elongated + F_charged_in_tRNA_Phe_UUC_elongated + 8 F_charged_in_tRNA_Phe_UUU_elongated + 8 G_charged_in_tRNA_Gly_GGA_elongated + 3 G_charged_in_tRNA_Gly_GGG_elongated + 4 G_charged_in_tRNA_Gly_GGU_elongated + 3 H_charged_in_tRNA_His_CAU_elongated + 6 I_charged_in_tRNA_Ile_AUA_elongated + I_charged_in_tRNA_Ile_AUC_elongated + 9 I_charged_in_tRNA_Ile_AUU_elongated + 5 K_charged_in_tRNA_Lys_AAA_elongated + 4 K_charged_in_tRNA_Lys_AAG_elongated + L_charged_in_tRNA_Leu_CUA_elongated + L_charged_in_tRNA_Leu_CUC_elongated + 2 L_charged_in_tRNA_Leu_CUU_elongated + 6 L_charged_in_tRNA_Leu_UUA_elongated + L_charged_in_tRNA_Leu_UUG_elongated + charged_in_tRNA_Met_AUG_elongated + 3 N_charged_in_tRNA_Asn_AAC_elongated + 17 N_charged_in_tRNA_Asn_AAU_elongated + 5 P_charged_in_tRNA_Pro_CCA_elongated + P_charged_in_tRNA_Pro_CCU_elongated + 3 Q_charged_in_tRNA_Gln_CAA_elongated + R_charged_in_tRNA_Arg_AGA_elongated + R_charged_in_tRNA_Arg_CGU_elongated + 3 S_charged_in_tRNA_Ser_AGU_elongated + 5 S_charged_in_tRNA_Ser_UCA_elongated + S_charged_in_tRNA_Ser_UCC_elongated + 6 S_charged_in_tRNA_Ser_UCU_elongated + 3 T_charged_in_tRNA_Thr_ACA_elongated + 2 T_charged_in_tRNA_Thr_ACG_elongated + 3 T_charged_in_tRNA_Thr_ACU_elongated + 3 V_charged_in_tRNA_Val_GUA_elongated + 4 V_charged_in_tRNA_Val_GUC_elongated + 3 V_charged_in_tRNA_Val_GUG_elongated + 5 V_charged_in_tRNA_Val_GUU_elongated + W_charged_in_tRNA_Trp_UGG_elongated + 5 Y_charged_in_tRNA_Tyr_UAU_elongated + TU1G1R_2064_llmg_1709_initiated => 159 H2O + TU1G1R_2064_llmg_1709_elongated | cytosol | - | ribosome_70S_c | -
R_translation_termination_TU1G1R_2064_llmg_1709 | H2O + GTP C10H12N5O14P3 + TU1G1R_2064_llmg_1709_elongated => H+ + Phosphate + GDP C10H12N5O11P2 + llmg_1709_nascent | cytosol | - | RFRrf_UGA_Enzyme_c | -
R_translation_elongation_TU1G1R_2078_llmg_1719 | 3 A_charged_in_tRNA_Ala_GCA_elongated + 4 A_charged_in_tRNA_Ala_GCC_elongated + 4 A_charged_in_tRNA_Ala_GCG_elongated + 8 A_charged_in_tRNA_Ala_GCU_elongated + C_charged_in_tRNA_Cys_UGU_elongated + 2 D_charged_in_tRNA_Asp_GAC_elongated + 5 D_charged_in_tRNA_Asp_GAU_elongated + 6 E_charged_in_tRNA_Glu_GAA_elongated + 2 F_charged_in_tRNA_Phe_UUC_elongated + 16 F_charged_in_tRNA_Phe_UUU_elongated + 7 G_charged_in_tRNA_Gly_GGA_elongated + 2 G_charged_in_tRNA_Gly_GGC_elongated + 3 G_charged_in_tRNA_Gly_GGG_elongated + 5 G_charged_in_tRNA_Gly_GGU_elongated + 2 H_charged_in_tRNA_His_CAU_elongated + 8 I_charged_in_tRNA_Ile_AUA_elongated + 5 I_charged_in_tRNA_Ile_AUC_elongated + 18 I_charged_in_tRNA_Ile_AUU_elongated + 10 K_charged_in_tRNA_Lys_AAA_elongated + K_charged_in_tRNA_Lys_AAG_elongated + L_charged_in_tRNA_Leu_CUA_elongated + 3 L_charged_in_tRNA_Leu_CUC_elongated + 3 L_charged_in_tRNA_Leu_CUG_elongated + 5 L_charged_in_tRNA_Leu_CUU_elongated + 11 L_charged_in_tRNA_Leu_UUA_elongated + 5 L_charged_in_tRNA_Leu_UUG_elongated + 7 charged_in_tRNA_Met_AUG_elongated + 10 N_charged_in_tRNA_Asn_AAU_elongated + 2 P_charged_in_tRNA_Pro_CCA_elongated + P_charged_in_tRNA_Pro_CCG_elongated + 2 P_charged_in_tRNA_Pro_CCU_elongated + 11 Q_charged_in_tRNA_Gln_CAA_elongated + 2 Q_charged_in_tRNA_Gln_CAG_elongated + R_charged_in_tRNA_Arg_CGA_elongated + R_charged_in_tRNA_Arg_CGG_elongated + 2 R_charged_in_tRNA_Arg_CGU_elongated + S_charged_in_tRNA_Ser_AGC_elongated + S_charged_in_tRNA_Ser_AGU_elongated + 5 S_charged_in_tRNA_Ser_UCA_elongated + 2 S_charged_in_tRNA_Ser_UCC_elongated + S_charged_in_tRNA_Ser_UCG_elongated + S_charged_in_tRNA_Ser_UCU_elongated + 3 T_charged_in_tRNA_Thr_ACA_elongated + T_charged_in_tRNA_Thr_ACC_elongated + T_charged_in_tRNA_Thr_ACG_elongated + 5 T_charged_in_tRNA_Thr_ACU_elongated + 2 V_charged_in_tRNA_Val_GUA_elongated + 2 V_charged_in_tRNA_Val_GUC_elongated + 3 V_charged_in_tRNA_Val_GUG_elongated + 7 V_charged_in_tRNA_Val_GUU_elongated + 11 W_charged_in_tRNA_Trp_UGG_elongated + Y_charged_in_tRNA_Tyr_UAC_elongated + 10 Y_charged_in_tRNA_Tyr_UAU_elongated + TU1G1R_2078_llmg_1719_initiated => 236 H2O + TU1G1R_2078_llmg_1719_elongated | cytosol | - | ribosome_70S_c | -
R_translation_termination_TU1G1R_2078_llmg_1719 | H2O + GTP C10H12N5O14P3 + TU1G1R_2078_llmg_1719_elongated => H+ + Phosphate + GDP C10H12N5O11P2 + llmg_1719_nascent | cytosol | - | RFRrf_UGA_Enzyme_c | -
R_translation_elongation_TU1G1R_2102_llmg_1735 | 19 A_charged_in_tRNA_Ala_GCA_elongated + 3 A_charged_in_tRNA_Ala_GCC_elongated + 3 A_charged_in_tRNA_Ala_GCG_elongated + 12 A_charged_in_tRNA_Ala_GCU_elongated + C_charged_in_tRNA_Cys_UGU_elongated + 4 D_charged_in_tRNA_Asp_GAC_elongated + 16 D_charged_in_tRNA_Asp_GAU_elongated + 29 E_charged_in_tRNA_Glu_GAA_elongated + 3 E_charged_in_tRNA_Glu_GAG_elongated + 6 F_charged_in_tRNA_Phe_UUC_elongated + 9 F_charged_in_tRNA_Phe_UUU_elongated + 15 G_charged_in_tRNA_Gly_GGA_elongated + 6 G_charged_in_tRNA_Gly_GGC_elongated + 4 G_charged_in_tRNA_Gly_GGG_elongated + 13 G_charged_in_tRNA_Gly_GGU_elongated + 2 H_charged_in_tRNA_His_CAC_elongated + 8 H_charged_in_tRNA_His_CAU_elongated + 2 I_charged_in_tRNA_Ile_AUA_elongated + 7 I_charged_in_tRNA_Ile_AUC_elongated + 21 I_charged_in_tRNA_Ile_AUU_elongated + 36 K_charged_in_tRNA_Lys_AAA_elongated + K_charged_in_tRNA_Lys_AAG_elongated + L_charged_in_tRNA_Leu_CUC_elongated + L_charged_in_tRNA_Leu_CUG_elongated + 12 L_charged_in_tRNA_Leu_CUU_elongated + 7 L_charged_in_tRNA_Leu_UUA_elongated + 6 L_charged_in_tRNA_Leu_UUG_elongated + 10 charged_in_tRNA_Met_AUG_elongated + 4 N_charged_in_tRNA_Asn_AAC_elongated + 20 N_charged_in_tRNA_Asn_AAU_elongated + 5 P_charged_in_tRNA_Pro_CCA_elongated + 2 P_charged_in_tRNA_Pro_CCC_elongated + P_charged_in_tRNA_Pro_CCU_elongated + 12 Q_charged_in_tRNA_Gln_CAA_elongated + 2 R_charged_in_tRNA_Arg_CGA_elongated + 2 R_charged_in_tRNA_Arg_CGC_elongated + 8 R_charged_in_tRNA_Arg_CGU_elongated + 3 S_charged_in_tRNA_Ser_AGC_elongated + 3 S_charged_in_tRNA_Ser_AGU_elongated + 10 S_charged_in_tRNA_Ser_UCA_elongated + S_charged_in_tRNA_Ser_UCC_elongated + 4 S_charged_in_tRNA_Ser_UCU_elongated + 17 T_charged_in_tRNA_Thr_ACA_elongated + 5 T_charged_in_tRNA_Thr_ACC_elongated + T_charged_in_tRNA_Thr_ACG_elongated + 4 T_charged_in_tRNA_Thr_ACU_elongated + 8 V_charged_in_tRNA_Val_GUA_elongated + 2 V_charged_in_tRNA_Val_GUC_elongated + 3 V_charged_in_tRNA_Val_GUG_elongated + 25 V_charged_in_tRNA_Val_GUU_elongated + 3 W_charged_in_tRNA_Trp_UGG_elongated + 3 Y_charged_in_tRNA_Tyr_UAC_elongated + 13 Y_charged_in_tRNA_Tyr_UAU_elongated + TU1G1R_2102_llmg_1735_initiated => 418 H2O + TU1G1R_2102_llmg_1735_elongated | cytosol | - | ribosome_70S_c | -
R_translation_termination_TU1G1R_2102_llmg_1735 | H2O + GTP C10H12N5O14P3 + TU1G1R_2102_llmg_1735_elongated => H+ + Phosphate + GDP C10H12N5O11P2 + llmg_1735_nascent | cytosol | - | RFRrf_UAA_UAG_Enzyme_c | -
R_translation_elongation_TU1G1R_2118_llmg_1743 | 10 A_charged_in_tRNA_Ala_GCA_elongated + 8 A_charged_in_tRNA_Ala_GCC_elongated + 3 A_charged_in_tRNA_Ala_GCG_elongated + 13 A_charged_in_tRNA_Ala_GCU_elongated + 2 C_charged_in_tRNA_Cys_UGU_elongated + 8 D_charged_in_tRNA_Asp_GAC_elongated + 12 D_charged_in_tRNA_Asp_GAU_elongated + 17 E_charged_in_tRNA_Glu_GAA_elongated + 2 E_charged_in_tRNA_Glu_GAG_elongated + 5 F_charged_in_tRNA_Phe_UUC_elongated + 3 F_charged_in_tRNA_Phe_UUU_elongated + 7 G_charged_in_tRNA_Gly_GGA_elongated + G_charged_in_tRNA_Gly_GGC_elongated + G_charged_in_tRNA_Gly_GGG_elongated + 9 G_charged_in_tRNA_Gly_GGU_elongated + 5 H_charged_in_tRNA_His_CAC_elongated + 6 H_charged_in_tRNA_His_CAU_elongated + 9 I_charged_in_tRNA_Ile_AUC_elongated + 24 I_charged_in_tRNA_Ile_AUU_elongated + 12 K_charged_in_tRNA_Lys_AAA_elongated + 2 K_charged_in_tRNA_Lys_AAG_elongated + 5 L_charged_in_tRNA_Leu_CUC_elongated + 12 L_charged_in_tRNA_Leu_CUU_elongated + 6 L_charged_in_tRNA_Leu_UUA_elongated + 12 L_charged_in_tRNA_Leu_UUG_elongated + 8 charged_in_tRNA_Met_AUG_elongated + 6 N_charged_in_tRNA_Asn_AAC_elongated + 7 N_charged_in_tRNA_Asn_AAU_elongated + 9 P_charged_in_tRNA_Pro_CCA_elongated + 5 P_charged_in_tRNA_Pro_CCU_elongated + 11 Q_charged_in_tRNA_Gln_CAA_elongated + R_charged_in_tRNA_Arg_AGA_elongated + 2 R_charged_in_tRNA_Arg_CGC_elongated + 17 R_charged_in_tRNA_Arg_CGU_elongated + 3 S_charged_in_tRNA_Ser_AGU_elongated + 11 S_charged_in_tRNA_Ser_UCA_elongated + 4 S_charged_in_tRNA_Ser_UCG_elongated + 5 S_charged_in_tRNA_Ser_UCU_elongated + 4 T_charged_in_tRNA_Thr_ACA_elongated + T_charged_in_tRNA_Thr_ACG_elongated + 6 T_charged_in_tRNA_Thr_ACU_elongated + 4 V_charged_in_tRNA_Val_GUA_elongated + 5 V_charged_in_tRNA_Val_GUC_elongated + 3 V_charged_in_tRNA_Val_GUG_elongated + 11 V_charged_in_tRNA_Val_GUU_elongated + 2 Y_charged_in_tRNA_Tyr_UAC_elongated + 4 Y_charged_in_tRNA_Tyr_UAU_elongated + TU1G1R_2118_llmg_1743_initiated => 323 H2O + TU1G1R_2118_llmg_1743_elongated | cytosol | - | ribosome_70S_c | -
R_translation_termination_TU1G1R_2118_llmg_1743 | H2O + GTP C10H12N5O14P3 + TU1G1R_2118_llmg_1743_elongated => H+ + Phosphate + GDP C10H12N5O11P2 + llmg_1743_nascent | cytosol | - | RFRrf_UAA_UAG_Enzyme_c | -
R_translation_elongation_TU1G1R_2130_llmg_1754 | 8 A_charged_in_tRNA_Ala_GCA_elongated + 4 A_charged_in_tRNA_Ala_GCC_elongated + 2 A_charged_in_tRNA_Ala_GCG_elongated + 9 A_charged_in_tRNA_Ala_GCU_elongated + C_charged_in_tRNA_Cys_UGU_elongated + 20 D_charged_in_tRNA_Asp_GAU_elongated + 17 E_charged_in_tRNA_Glu_GAA_elongated + 6 E_charged_in_tRNA_Glu_GAG_elongated + 18 F_charged_in_tRNA_Phe_UUU_elongated + 7 G_charged_in_tRNA_Gly_GGA_elongated + 4 G_charged_in_tRNA_Gly_GGC_elongated + 2 G_charged_in_tRNA_Gly_GGG_elongated + 4 G_charged_in_tRNA_Gly_GGU_elongated + 10 H_charged_in_tRNA_His_CAU_elongated + 5 I_charged_in_tRNA_Ile_AUA_elongated + 3 I_charged_in_tRNA_Ile_AUC_elongated + 20 I_charged_in_tRNA_Ile_AUU_elongated + 24 K_charged_in_tRNA_Lys_AAA_elongated + 6 K_charged_in_tRNA_Lys_AAG_elongated + L_charged_in_tRNA_Leu_CUA_elongated + 2 L_charged_in_tRNA_Leu_CUC_elongated + 3 L_charged_in_tRNA_Leu_CUG_elongated + 4 L_charged_in_tRNA_Leu_CUU_elongated + 16 L_charged_in_tRNA_Leu_UUA_elongated + 9 L_charged_in_tRNA_Leu_UUG_elongated + 9 charged_in_tRNA_Met_AUG_elongated + 3 N_charged_in_tRNA_Asn_AAC_elongated + 17 N_charged_in_tRNA_Asn_AAU_elongated + P_charged_in_tRNA_Pro_CCA_elongated + 4 P_charged_in_tRNA_Pro_CCC_elongated + P_charged_in_tRNA_Pro_CCG_elongated + 2 P_charged_in_tRNA_Pro_CCU_elongated + 10 Q_charged_in_tRNA_Gln_CAA_elongated + 2 Q_charged_in_tRNA_Gln_CAG_elongated + 4 R_charged_in_tRNA_Arg_AGA_elongated + 4 R_charged_in_tRNA_Arg_CGA_elongated + R_charged_in_tRNA_Arg_CGC_elongated + 2 R_charged_in_tRNA_Arg_CGU_elongated + S_charged_in_tRNA_Ser_AGC_elongated + 7 S_charged_in_tRNA_Ser_AGU_elongated + 4 S_charged_in_tRNA_Ser_UCA_elongated + 2 S_charged_in_tRNA_Ser_UCC_elongated + 2 S_charged_in_tRNA_Ser_UCG_elongated + 3 S_charged_in_tRNA_Ser_UCU_elongated + 10 T_charged_in_tRNA_Thr_ACA_elongated + 3 T_charged_in_tRNA_Thr_ACC_elongated + T_charged_in_tRNA_Thr_ACG_elongated + 5 T_charged_in_tRNA_Thr_ACU_elongated + 2 V_charged_in_tRNA_Val_GUA_elongated + 3 V_charged_in_tRNA_Val_GUC_elongated + 4 V_charged_in_tRNA_Val_GUG_elongated + 10 V_charged_in_tRNA_Val_GUU_elongated + 3 W_charged_in_tRNA_Trp_UGG_elongated + 7 Y_charged_in_tRNA_Tyr_UAU_elongated + TU1G1R_2130_llmg_1754_initiated => 332 H2O + TU1G1R_2130_llmg_1754_elongated | cytosol | - | ribosome_70S_c | -
R_translation_termination_TU1G1R_2130_llmg_1754 | H2O + GTP C10H12N5O14P3 + TU1G1R_2130_llmg_1754_elongated => H+ + Phosphate + GDP C10H12N5O11P2 + llmg_1754_nascent | cytosol | - | RFRrf_UAA_UAG_Enzyme_c | -
R_translation_elongation_TU1G1R_2130_llmg_1756 | 7 A_charged_in_tRNA_Ala_GCA_elongated + 3 A_charged_in_tRNA_Ala_GCC_elongated + 6 A_charged_in_tRNA_Ala_GCG_elongated + 15 A_charged_in_tRNA_Ala_GCU_elongated + 2 C_charged_in_tRNA_Cys_UGU_elongated + 4 D_charged_in_tRNA_Asp_GAC_elongated + 12 D_charged_in_tRNA_Asp_GAU_elongated + 22 E_charged_in_tRNA_Glu_GAA_elongated + 6 E_charged_in_tRNA_Glu_GAG_elongated + 2 F_charged_in_tRNA_Phe_UUC_elongated + 23 F_charged_in_tRNA_Phe_UUU_elongated + 12 G_charged_in_tRNA_Gly_GGA_elongated + 6 G_charged_in_tRNA_Gly_GGC_elongated + 5 G_charged_in_tRNA_Gly_GGG_elongated + 10 G_charged_in_tRNA_Gly_GGU_elongated + 7 H_charged_in_tRNA_His_CAU_elongated + 5 I_charged_in_tRNA_Ile_AUC_elongated + 20 I_charged_in_tRNA_Ile_AUU_elongated + 26 K_charged_in_tRNA_Lys_AAA_elongated + 5 K_charged_in_tRNA_Lys_AAG_elongated + 3 L_charged_in_tRNA_Leu_CUA_elongated + 4 L_charged_in_tRNA_Leu_CUC_elongated + 5 L_charged_in_tRNA_Leu_CUG_elongated + 6 L_charged_in_tRNA_Leu_CUU_elongated + 24 L_charged_in_tRNA_Leu_UUA_elongated + 9 L_charged_in_tRNA_Leu_UUG_elongated + 7 charged_in_tRNA_Met_AUG_elongated + 18 N_charged_in_tRNA_Asn_AAU_elongated + 6 P_charged_in_tRNA_Pro_CCA_elongated + 2 P_charged_in_tRNA_Pro_CCG_elongated + 5 P_charged_in_tRNA_Pro_CCU_elongated + 12 Q_charged_in_tRNA_Gln_CAA_elongated + 3 Q_charged_in_tRNA_Gln_CAG_elongated + R_charged_in_tRNA_Arg_AGA_elongated + 2 R_charged_in_tRNA_Arg_AGG_elongated + R_charged_in_tRNA_Arg_CGA_elongated + 2 R_charged_in_tRNA_Arg_CGC_elongated + 2 R_charged_in_tRNA_Arg_CGU_elongated + 2 S_charged_in_tRNA_Ser_AGC_elongated + 7 S_charged_in_tRNA_Ser_AGU_elongated + 5 S_charged_in_tRNA_Ser_UCA_elongated + S_charged_in_tRNA_Ser_UCC_elongated + 2 S_charged_in_tRNA_Ser_UCG_elongated + 4 S_charged_in_tRNA_Ser_UCU_elongated + 6 T_charged_in_tRNA_Thr_ACA_elongated + T_charged_in_tRNA_Thr_ACC_elongated + 2 T_charged_in_tRNA_Thr_ACG_elongated + 9 T_charged_in_tRNA_Thr_ACU_elongated + 2 V_charged_in_tRNA_Val_GUA_elongated + 4 V_charged_in_tRNA_Val_GUC_elongated + 6 V_charged_in_tRNA_Val_GUG_elongated + 7 V_charged_in_tRNA_Val_GUU_elongated + 8 Y_charged_in_tRNA_Tyr_UAU_elongated + TU1G1R_2130_llmg_1756_initiated => 376 H2O + TU1G1R_2130_llmg_1756_elongated | cytosol | - | ribosome_70S_c | -
R_translation_termination_TU1G1R_2130_llmg_1756 | H2O + GTP C10H12N5O14P3 + TU1G1R_2130_llmg_1756_elongated => H+ + Phosphate + GDP C10H12N5O11P2 + llmg_1756_nascent | cytosol | - | RFRrf_UGA_Enzyme_c | -